2702.481 (emmamglass/bacterialvaginosis_interactions): Tyrosine metabolism
Organism: Gardnerella vaginalis
5 reactions and 5 genes.
The model file names no subsystems; reactions are grouped by the subsystem or pathway that their identifiers have in BiGG, VMH, KEGG or MetaCyc, so a group may be only a fragment of its pathway.
Gene identifiers with a prefix, such as aad:TC41_0457, appear to be sequence matches in KEGG and can belong to other species.

1. 5-Oxopent-3-ene-1,2,5-tricarboxylate carboxy-lyase, EC 4.1.1.68
   5-Carboxy-2-oxohept-3-enedioate + H+ → 2-Hydroxyhepta-2,4-dienedioate + CO2  (cytosol)
   Genes: aad:TC41_0457

2. rxn02885, EC 5.3.2.M1, 5.3.3.-
   2-Oxohept-3-enedioate ⇌ 2-Hydroxyhepta-2,4-dienedioate  (cytosol)
   Genes: aad:TC41_0457

3. 3,4-Dihydroxyphenylglycolaldehyde Reductase, EC 1.1.1.1
   3,4-Dihydroxymandelaldehyde + NADH + H+ ⇌ 3,4-Dihydroxyphenylethyleneglycol + NAD  (cytosol)
   Genes: gvh:HMPREF9231_0240 or gvg:HMPREF0421_20841

4. 3,4-Dihydroxy-L-Phenylalanine:Oxygen 4,5-Oxidoreductase (Recyclizing), EC 1.13.11.-, 1.13.11.29
   L-Dopa + O2 → 4-(L-Alanin-3-yl)-2-hydroxy-cis,cis-muconate 6-semialdehyde + H+  (cytosol)
   Genes: mtv:RVBD_0781

5. 3-(4-Hydroxyphenyl)pyruvate keto-enol-isomerase, EC 5.3.2.1
   p-hydroxyphenylpyruvate → 4-Hydroxy-enol-phenylpyruvate  (cytosol)
   Genes: sye:Syncc9902_1470

Genes: aad:TC41_0457, gvh:HMPREF9231_0240, gvg:HMPREF0421_20841, mtv:RVBD_0781, sye:Syncc9902_1470